One subsystem of AGORA2 Salmonella enterica subsp enterica serovar Enteritidis str CDC 2010K 1810, a genome-scale metabolic model of Salmonella enterica subsp enterica serovar Enteritidis str CDC 2010K 1810, version 2.01: 10 reactions and 7 genes.

1. acetyl-CoA C-acyltransferase (butanoyl-CoA) (r), EC 2.3.1.16
   Acetyl-CoA + Butanoyl-CoA <=> 3-Oxohexanoyl-CoA + CoA  (cytosol)
   Genes: (SEEE1810_RS24655 or SEEE1810_RS35020) or (SEEE1810_RS35020 or SEEE1810_RS24655 or SEEE1810_RS36710)

2. acetyl-CoA C-acyltransferase (hexanoyl-CoA) (r), EC 2.3.1.16
   Acetyl-CoA + Hexanoyl-CoA (n-C6:0CoA) <=> 3-Oxooctanoyl-CoA + CoA  (cytosol)
   Genes: SEEE1810_RS24655 or SEEE1810_RS35020

3. acetyl-CoA C-acyltransferase (octanoyl-CoA) (r), EC 2.3.1.16
   Acetyl-CoA + Octanoyl-CoA (n-C8:0CoA) <=> 3-Oxodecanoyl-CoA + CoA  (cytosol)
   Genes: SEEE1810_RS24655 or SEEE1810_RS35020

4. acetyl-CoA C-acyltransferase (decanoyl-CoA) (r), EC 2.3.1.16
   Acetyl-CoA + Decanoyl-CoA (n-C10:0CoA) <=> 3-Oxododecanoyl-CoA + CoA  (cytosol)
   Genes: SEEE1810_RS24655 or SEEE1810_RS35020

5. acetyl-CoA C-acyltransferase (dodecanoyl-CoA) (r), EC 2.3.1.16
   Acetyl-CoA + Dodecanoyl-CoA (n-C12:0CoA) <=> 3-Oxotetradecanoyl-CoA + CoA  (cytosol)
   Genes: SEEE1810_RS35020 or SEEE1810_RS24655

6. acetyl-CoA C-acyltransferase (tetradecanoyl-CoA) (r), EC 2.3.1.16
   Acetyl-CoA + Tetradecanoyl-CoA (n-C14:0CoA) <=> 3-oxopalmitoyl-CoA(4-) + CoA  (cytosol)
   Genes: SEEE1810_RS35020 or SEEE1810_RS24655

7. Acetyl Coenzyme A Acp Transacylase, EC 2.3.1.38
   acyl carrier protein + Acetyl-CoA <=> Acetyl-ACP + CoA  (cytosol)
   Genes: SEEE1810_RS30150 and SEEE1810_RS30130

8. Butyrobetainyl-CoA conversion to crotonobetainyl-CoA
   gamma-butyrobetainyl-CoA + NAD+ <=> crotonobetainyl-CoA + H+ + NADH  (cytosol)

9. crotonobetainyl-CoA: carnitine CoA transferase, EC 2.8.3.21
   L-Carnitine + crotonobetainyl-CoA <=> L-Carnitinyl-CoA + crotonobetaine  (cytosol)
   Genes: SEEE1810_RS26940

10. Malonyl Coenzyme A-Acp Transacylase, EC 2.3.1.85
   acyl carrier protein + Malonyl-CoA <=> CoA + Malonyl-[acyl-carrier protein]  (cytosol)
   Genes: SEEE1810_RS30135

Subsystem: Fatty acid oxidation